Cardiolipin Biosynthesis CL(i-12:0/i-18:0/i-13:0/a-25:0) (SMP0053132, PW054040)

Organism: Homo sapiens
Category: Disease

Description:
Cardiolipin (CL) is an important component of the inner mitochondrial membrane where it constitutes about 20% of the total lipid composition. It is essential for the optimal function of numerous enzymes that are involved in mitochondrial energy metabolism. (Wikipedia) Cardiolipin biosynthesis occurs mainly in the mitochondria, but there also exists an alternative synthesis route for CDP-diacylglycerol that takes place in the endoplasmic reticulum. This second route may supplement this pathway. All membrane-localized enzymes are coloured dark green in the image. First, dihydroxyacetone phosphate (or glycerone phosphate) from glycolysis is used by the cytosolic enzyme glycerol-3-phosphate dehydrogenase [NAD(+)] to synthesize sn-glycerol 3-phosphate. Second, the mitochondrial outer membrane enzyme glycerol-3-phosphate acyltransferase esterifies an acyl-group to the sn-1 position of sn-glycerol 3-phosphate to form 1-acyl-sn-glycerol 3-phosphate (lysophosphatidic acid or LPA). Third, the enzyme 1-acyl-sn-glycerol-3-phosphate acyltransferase converts LPA into phosphatidic acid (PA or 1,2-diacyl-sn-glycerol 3-phosphate) by esterifying an acyl-group to the sn-2 position of the glycerol backbone. PA is then transferred to the inner mitochondrial membrane to continue cardiolipin synthesis. Fourth, magnesium-dependent phosphatidate cytidylyltransferase catalyzes the conversion of PA into CDP-diacylglycerol. Fifth, CDP-diacylglycerol--glycerol-3-phosphate 3-phosphatidyltransferase synthesizes phosphatidylglycerophosphate (PGP). Sixth, phosphatidylglycerophosphatase and protein-tyrosine phosphatase dephosphorylates PGP to form phosphatidylglycerol (PG). Last, cardiolipin synthase catalyzes the synthesis of cardiolipin by transferring a phosphatidyl group from a second CDP-diacylglycerol to PG. It requires a divalent metal cation cofactor. Newly synthesized cardiolipins undergo remodeling, a process carried out by the enzyme tafazzin. A mutated tafazzin gene disrupts this post-synthetic remodeling and causes Barth syndrome (BTHS), an X-linked human disease (PMID: 16973164). BTHS patients seem to lack acyl specificity and consequently, many potential cardiolipin species can exist (PMID: 16226238).

Steps:
1. NADH + Dihydroxyacetone phosphate + Hydrogen Ion => NAD + Glycerol 3-phosphate; catalysed by Glycerol-3-phosphate dehydrogenase [NAD(+)], cytoplasmic (GPD1)
2. Isododecanoyl-CoA + Glycerol 3-phosphate => Coenzyme A + LPA(i-12:0/0:0); catalysed by Glycerol-3-phosphate acyltransferase 1, mitochondrial (GPAM)
3. LPA(i-12:0/0:0) + Isooctadecanoyl-CoA => Coenzyme A + PA(i-12:0/i-18:0); catalysed by 1-acyl-sn-glycerol-3-phosphate acyltransferase epsilon (AGPAT5)
4. Cytidine triphosphate + PA(i-12:0/i-18:0) => CDP-DG(i-12:0/i-18:0) + Pyrophosphate; catalysed by Phosphatidate cytidylyltransferase 2 (CDS2); EC 2.7.7.41
5. CDP-DG(i-12:0/i-18:0) + Glycerol 3-phosphate => Cytidine monophosphate + PGP(i-12:0/i-18:0); catalysed by CDP-diacylglycerol--glycerol-3-phosphate 3-phosphatidyltransferase, mitochondrial (PGS1); EC 2.7.8.5
6. Water + PGP(i-12:0/i-18:0) => PG(i-12:0/i-18:0) + Phosphate; catalysed by Phosphatidylglycerophosphatase and protein-tyrosine phosphatase 1 (PTPMT1)
7. CDP-DG(i-13:0/a-25:0) + PG(i-12:0/i-18:0) => Cytidine monophosphate + CL(i-12:0/i-18:0/i-13:0/a-25:0); catalysed by Cardiolipin synthase (CRLS1)

Linked pathways:
Glycolysis via Dihydroxyacetone phosphate

Proteins:
Phosphatidate cytidylyltransferase 2 (CDS2, O95674); Cardiolipin synthase (CRLS1, Q9UJA2); CDP-diacylglycerol--glycerol-3-phosphate 3-phosphatidyltransferase, mitochondrial (PGS1, Q32NB8); Glycerol-3-phosphate acyltransferase 1, mitochondrial (GPAM, Q9HCL2); Glycerol-3-phosphate dehydrogenase [NAD(+)], cytoplasmic (GPD1, P21695); Phosphatidylglycerophosphatase and protein-tyrosine phosphatase 1 (PTPMT1, Q8WUK0); 1-acyl-sn-glycerol-3-phosphate acyltransferase epsilon (AGPAT5, Q9NUQ2)

Metabolites:
CDP-DG(i-12:0/i-18:0); CDP-DG(i-13:0/a-25:0); CL(i-12:0/i-18:0/i-13:0/a-25:0); Coenzyme A; Cytidine monophosphate; Cytidine triphosphate; Dihydroxyacetone phosphate; Glycerol 3-phosphate; Hydrogen Ion; Isododecanoyl-CoA; Isooctadecanoyl-CoA; LPA(i-12:0/0:0); NAD; NADH; PA(i-12:0/i-18:0); PG(i-12:0/i-18:0); PGP(i-12:0/i-18:0); Phosphate; Pyrophosphate; Water

References:
PMID 16678169, PMID 21173190, PMID 22409430, PMID 18238778, PMID 16460752, PMID 24549054, PMID 7772607, PMID 14702039, PMID 17974005